ethylbenzene degradation (anaerobic) in an organism or community that the file does not name
Subsystem of HB (cumbof/muODE), a genome-scale metabolic model of an organism or community that the file does not name. It holds 19 reactions and 2 genes.

1. Succinyl-CoA:acetyl-CoA C-acyltransferase, EC 2.3.1.16, 2.3.1.9
   CoA + 3-Oxoadipyl-CoA → Acetyl-CoA + Succinyl-CoA  (cytosol)
   Genes: DS996842_1_126 or DS996842_1_127
   KEGG R00829; MetaNetX MNXR94967

2. acetyl-CoA:propanoyl-CoA 2-C-acetyltransferase, EC 2.3.1.16, 2.3.1.9
   Acetyl-CoA + Propionyl-CoA ⇌ CoA + 2-Methylacetoacetyl-CoA  (cytosol)
   Genes: DS996842_1_126 or DS996842_1_127
   KEGG R00927; MetaNetX MNXR95195

3. butanoyl-CoA:acetyl-CoA C-butanoyltransferase, EC 2.3.1.16, 2.3.1.9
   Acetyl-CoA + Butyryl-CoA ⇌ CoA + 3-Oxohexanoyl-CoA  (cytosol)
   Genes: DS996842_1_126 or DS996842_1_127
   KEGG R01177; MetaNetX MNXR95196

4. Octanoyl-CoA:acetyl-CoA C-acyltransferase, EC 2.3.1.16, 2.3.1.9
   Acetyl-CoA + Octanoyl-CoA ⇌ CoA + 3-Oxodecanoyl-CoA  (cytosol)
   Genes: DS996842_1_126 or DS996842_1_127
   KEGG R03778; MetaNetX MNXR95198

5. myristoyl-CoA:acetylCoA C-myristoyltransferase, EC 2.3.1.16, 2.3.1.9
   Acetyl-CoA + Myristoyl-CoA ⇌ CoA + 3-Oxopalmitoyl-CoA  (cytosol)
   Genes: DS996842_1_126 or DS996842_1_127
   KEGG R03991; MetaNetX MNXR95203

6. Decanoyl-CoA:acetyl-CoA C-acyltransferase, EC 2.3.1.16, 2.3.1.9
   Acetyl-CoA + Decanoyl-CoA ⇌ CoA + 3-Oxododecanoyl-CoA  (cytosol)
   Genes: DS996842_1_126 or DS996842_1_127
   KEGG R04742; MetaNetX MNXR95200

7. Hexanoyl-CoA:acetyl-CoA C-acyltransferase, EC 2.3.1.16, 2.3.1.9
   Acetyl-CoA + Hexanoyl-CoA ⇌ CoA + 3-Oxooctanoyl-CoA  (cytosol)
   Genes: DS996842_1_126 or DS996842_1_127
   KEGG R04747; MetaNetX MNXR109092

8. rxn03796, EC 2.3.1.16, 2.3.1.9
   CoA + Benzoyl acetyl-CoA ⇌ H+ + Acetyl-CoA + Benzoyl-CoA  (cytosol)
   Genes: DS996842_1_126 or DS996842_1_127
   KEGG R05506; MetaNetX MNXR109642

9. Acyl-CoA:acetyl-CoA C-acyltransferase, EC 2.3.1.16, 2.3.1.9
   Acetyl-CoA + Acyl-CoA ⇌ CoA + 3-Oxoacyl-CoA  (cytosol)
   Genes: DS996842_1_126 or DS996842_1_127
   KEGG R00391; MetaNetX MNXR100928

10. Lauroyl-CoA:acetyl-CoA C-acyltransferase, EC 2.3.1.16, 2.3.1.9
   Acetyl-CoA + Lauroyl-CoA ⇌ CoA + 3-Oxotetradecanoyl-CoA  (cytosol)
   Genes: DS996842_1_126 or DS996842_1_127
   KEGG R03858; MetaNetX MNXR95201

11. rxn07681, EC 2.3.1.16, 2.3.1.9
   Acetyl-CoA + OPC6-CoA ⇌ CoA + 3-Oxo-OPC8-CoA  (cytosol)
   Genes: DS996842_1_126 or DS996842_1_127
   KEGG R07891; MetaNetX MNXR111474

12. rxn07685, EC 2.3.1.16, 2.3.1.9
   Acetyl-CoA + OPC4-CoA ⇌ CoA + 3-Oxo-OPC6-CoA  (cytosol)
   Genes: DS996842_1_126 or DS996842_1_127
   KEGG R07895; MetaNetX MNXR111478

13. rxn07689, EC 2.3.1.16, 2.3.1.9
   Acetyl-CoA + (+)-7-Isojasmonic acid CoA ⇌ CoA + 3-Oxo-OPC4-CoA  (cytosol)
   Genes: DS996842_1_126 or DS996842_1_127
   KEGG R07899; MetaNetX MNXR111482

14. rxn07727, EC 2.3.1.16, 2.3.1.9
   Acetyl-CoA + (4Z,7Z,10Z,13Z,16Z,19Z)-Docosahexaenoyl-CoA ⇌ CoA + (6Z,9Z,12Z,15Z,18Z,21Z)-3-Oxotetracosahexa-6,9,12,15,18,21-enoyl-CoA  (cytosol)
   Genes: DS996842_1_126 or DS996842_1_127
   KEGG R07937; MetaNetX MNXR111520

15. rxn07743, EC 2.3.1.16, 2.3.1.9
   Acetyl-CoA + (4Z,7Z,10Z,13Z,16Z)-Docosapentaenoyl-CoA ⇌ CoA + (6Z,9Z,12Z,15Z,18Z)-3-Oxotetracosapenta-6,9,12,15,18-enoyl-CoA  (cytosol)
   Genes: DS996842_1_126 or DS996842_1_127
   KEGG R07953; MetaNetX MNXR111536

16. 7-methyl-3-oxo-6-octenoyl-CoA:acetyl-CoA C-acyltransferase, EC 2.3.1.16, 2.3.1.9
   CoA + 7-Methyl-3-oxo-6-octenoyl-CoA ⇌ Acetyl-CoA + 5-Methylhex-4-enoyl-CoA  (cytosol)
   Genes: DS996842_1_126 or DS996842_1_127
   KEGG R08091; MetaNetX MNXR111670

17. 3-methylcrotonyl-CoA:acetyl-CoA C-acyltransferase, EC 2.3.1.16, 2.3.1.9
   CoA + 5-Methyl-3-oxo-4-hexenoyl-CoA ⇌ H+ + Acetyl-CoA + Dimethylacryloyl-CoA  (cytosol)
   Genes: DS996842_1_126 or DS996842_1_127
   KEGG R08095; MetaNetX MNXR111674

18. acetyl-CoA C-acyltransferase, putative / 3-ketoacyl-CoA thiolase, putative, EC 2.3.1.16, 2.3.1.9
   CoA + 3alpha,7alpha-Dihydroxy-5beta-24-oxocholestanoyl-CoA → Propionyl-CoA + Chenodeoxyglycocholoyl-CoA  (cytosol)
   Genes: DS996842_1_126 or DS996842_1_127

19. 3-ketoacyl-CoA thiolase, EC 2.3.1.16, 2.3.1.9
   CoA + 3-Oxostearoyl-CoA → H+ + Acetyl-CoA + Palmitoyl-CoA  (cytosol)
   Genes: DS996842_1_126 or DS996842_1_127